# Biosynthesis of various alkaloids - Xanthomonas citri pv. citri UI7
KEGG pathway xcu00996
Organism: Xanthomonas citri pv. citri UI7 (Prokaryotes > Bacteria > other Gammaproteobacteria > Xanthomonas)
Derived from the reference map by orthology, which does not show that the pathway is active here.
Class: Metabolism > Biosynthesis of other secondary metabolites

Reactions
- Feruloyl-CoA => 4-Hydroxy-3-methoxyphenyl-beta-hydroxypropanoyl-CoA. Feruloyl-CoA + H2O <=> 4-Hydroxy-3-methoxyphenyl-beta-hydroxypropanoyl-CoA (R05772, EC 4.1.2.61). Catalysed by feruloyl-CoA hydratase/lyase: J159_01007.
- 4-Hydroxy-3-methoxyphenyl-beta-hydroxypropanoyl-CoA <=> 4-Hydroxy-3-methoxy-benzaldehyde + Acetyl-CoA (R05773, EC 4.1.2.61). Catalysed by feruloyl-CoA hydratase/lyase: J159_01007.
